Cardiolipin Biosynthesis CL(11:0/i-17:0/18:0/18:0) (SMP0615200)

Organism: Rattus norvegicus
Category: Metabolite Pathway / Metabolic
Propagated by homology from SMP0188398

Description:
Cardiolipin (CL) is an important component of the inner mitochondrial membrane where it constitutes about 20% of the total lipid composition. It is essential for the optimal function of numerous enzymes that are involved in mitochondrial energy metabolism (Wikipedia). Cardiolipin biosynthesis occurs mainly in the mitochondria, but there also exists an alternative synthesis route for CDP-diacylglycerol that takes place in the endoplasmic reticulum. This second route may supplement this pathway. All membrane-localized enzymes are coloured dark green in the image. First, dihydroxyacetone phosphate (or glycerone phosphate) from glycolysis is used by the cytosolic enzyme glycerol-3-phosphate dehydrogenase [NAD(+)] to synthesize sn-glycerol 3-phosphate. Second, the mitochondrial outer membrane enzyme glycerol-3-phosphate acyltransferase esterifies an acyl-group to the sn-1 position of sn-glycerol 3-phosphate to form 1-acyl-sn-glycerol 3-phosphate (lysophosphatidic acid or LPA). Third, the enzyme 1-acyl-sn-glycerol-3-phosphate acyltransferase converts LPA into phosphatidic acid (PA or 1,2-diacyl-sn-glycerol 3-phosphate) by esterifying an acyl-group to the sn-2 position of the glycerol backbone. PA is then transferred to the inner mitochondrial membrane to continue cardiolipin synthesis. Fourth, magnesium-dependent phosphatidate cytidylyltransferase catalyzes the conversion of PA into CDP-diacylglycerol. Fifth, CDP-diacylglycerol--glycerol-3-phosphate 3-phosphatidyltransferase synthesizes phosphatidylglycerophosphate (PGP). Sixth, phosphatidylglycerophosphatase and protein-tyrosine phosphatase dephosphorylates PGP to form phosphatidylglycerol (PG). Last, cardiolipin synthase catalyzes the synthesis of cardiolipin by transferring a phosphatidyl group from a second CDP-diacylglycerol to PG. It requires a divalent metal cation cofactor.

References:
PMID 15057822, PMID 22673903, PMID 15489334, PMID 15632090